Urea cycle in Salmonella enterica subsp enterica serovar Agona str 32 A 00
Subsystem of AGORA2 Salmonella enterica subsp enterica serovar Agona str 32 A 00, a genome-scale metabolic model of Salmonella enterica subsp enterica serovar Agona str 32 A 00, version 2.01. It holds 8 reactions and 20 genes.

1. N-acetylglutamate synthase, EC 2.3.1.1
   Acetyl-CoA + L-glutamate => N-acetyl-L-glutamate(2-) + CoA + H+  (cytosol)
   Genes: 1265646.3.2350_1.peg

2. Acetylornithine deacetylase, reversible, EC 3.5.1.14, 3.5.1.16
   N(2)-acetyl-L-ornithine + H2O <=> Acetate + Ornithine  (cytosol)
   Genes: 1265646.3.1765_10.peg or 1265646.3.386.peg or 1265646.3.758.peg

3. Glycine Amidinotransferase, Cytosolic, EC 2.1.4.1
   L-arginine + Glycine <=> guanidinoacetic acid + Ornithine  (cytosol)
   Genes: SA32_RS26035 or SA32_RS28145 or SA32_RS23365 or WP_000130175.1

4. ornithine carbamoyltransferase, EC 2.1.3.3
   Carbamoyl phosphate + Ornithine <=> L-citrulline + H+ + phosphate  (cytosol)
   Genes: 1265646.3.3097_21.peg or 1265646.3.3103_21.peg

5. Ornithine Decarboxylase, EC 4.1.1.17
   H+ + Ornithine => CO2 + Putrescine  (cytosol)
   Genes: (WP_000839737.1 or SA32_RS28660 or WP_001292402.1 or SA32_RS24535) or (WP_000056587.1 or WP_000132306.1 or SA32_RS17930 or SA32_RS16845)

6. Spermidine Synthase, EC 2.5.1.16
   S-Adenosylmethioninamine + Putrescine => 5-Methylthioadenosine + H+ + Spermidine  (cytosol)
   Genes: SA32_RS26390

7. N-acetyl-g-glutamyl-phosphate reductase, EC 1.2.1.38
   2-acetamido-5-oxopentanoate + NADP+ + phosphate <=> N-acetyl-L-gamma-glutamyl phosphate(3-) + H+ + NADPH  (cytosol)
   Genes: 1265646.3.2688.peg

8. L-Glutamate 5-Semialdehyde Dehydratase (Spontaneous)
   L-Glutamate 5-semialdehyde => 1-Pyrroline-5-carboxylate + H2O + H+  (cytosol)